One subsystem of 1431450.3 (emmamglass/PATHGENN), a genome-scale metabolic model of Helicobacter pylori PMSS1: 58 reactions and 40 genes.
The model file names no subsystems; reactions are grouped by the subsystem or pathway that their identifiers have in BiGG, VMH, KEGG or MetaCyc, so a group may be only a fragment of its pathway.
Gene identifiers with a prefix, such as tnr:Thena_1171, appear to be sequence matches in KEGG and can belong to other species.

1. 5'-Nucleotidase, EC 3.1.3.5
   AMP + H2O => Adenosine + Phosphate  (cytosol)
   Genes: tnr:Thena_1171 or hpy:HP0930 or tki:TKV_c02870

2. Purine Nucleoside Phosphorylase, EC 2.4.2.1
   Phosphate + Adenosine <=> Adenine + Ribose 1-phosphate  (cytosol)
   Genes: grl:LPB144_01320 or hpyb:HPOKI102_06220

3. ADENPRIBOSYLTRAN-RXN, EC 2.4.2.7, 2.4.2.8
   Adenine + PRPP => PPi + AMP + H+  (cytosol)
   Genes: syf:Synpcc7942_2454 or hpb:HELPY_0804

4. Deoxyadenosine:orthophosphate ribosyltransferase, EC 2.4.2.1
   Adenine + deoxyribose-1-phosphate => Phosphate + Deoxyadenosine  (cytosol)
   Genes: grl:LPB144_01320 or hpyb:HPOKI102_06220

5. Inosine:Phosphate Alpha-D-Ribosyltransferase, EC 2.4.2.1, 2.4.2.15
   HYXN + Ribose 1-phosphate => Phosphate + Inosine  (cytosol)
   Genes: grl:LPB144_01320 or hpyb:HPOKI102_06220

6. 5'-AMP nucleotidase, EC 3.1.3.5, 3.1.3.99
   IMP + H2O <=> Inosine + Phosphate  (cytosol)
   Genes: tnr:Thena_1171 or hpy:HP0930 or tki:TKV_c02870

7. Xanthosine:Orthophosphate Ribosyltransferase, EC 2.4.2.-, 2.4.2.1
   XAN + Ribose 1-phosphate => Phosphate + Xanthosine  (cytosol)
   Genes: grl:LPB144_01320 or hpyb:HPOKI102_06220

8. Purine Nucleoside Phosphorylase, EC 2.4.2.1, 2.4.2.15
   Guanine + Ribose 1-phosphate => Phosphate + Guanosine  (cytosol)
   Genes: grl:LPB144_01320 or hpyb:HPOKI102_06220

9. 5'-AMP nucleotidase, EC 3.1.3.5
   GMP + H2O <=> Guanosine + Phosphate  (cytosol)
   Genes: tnr:Thena_1171 or hpy:HP0930 or tki:TKV_c02870

10. 2'-Deoxyguanosine 5'-monophosphate phosphohydrolase, EC 3.1.3.5
   dGMP + H2O => Deoxyguanosine + Phosphate  (cytosol)
   Genes: tnr:Thena_1171 or hpy:HP0930 or tki:TKV_c02870 or hsd:SD1D_2073

11. 2'-Deoxyadenosine 5'-monophosphate phosphohydrolase, EC 3.1.3.5
   dAMP + H2O => Deoxyadenosine + Phosphate  (cytosol)
   Genes: tnr:Thena_1171 or hpy:HP0930 or tki:TKV_c02870 or hsd:SD1D_2073

12. Xmp:Pyrophosphate Phosphoribosyltransferase, EC 2.4.2.22, 2.4.2.8
   PRPP + XAN => PPi + H+ + XMP  (cytosol)
   Genes: hpp:HPP12_0744

13. Xanthosine 5'-Phosphate Phosphohydrolase, EC 3.1.3.5
   XMP + H2O => Xanthosine + Phosphate  (cytosol)
   Genes: tnr:Thena_1171 or hpy:HP0930 or tki:TKV_c02870

14. Gmp Synthetase, EC 6.3.4.1, 6.3.5.2
   ATP + NH3 + XMP => PPi + AMP + 3 H+ + GMP  (cytosol)
   Genes: hpg:HPG27_988

15. Guanylate Kinase, EC 2.7.4.8
   ATP + H+ + GMP <=> ADP + GDP  (cytosol)
   Genes: hpp:HPP12_0318

16. Inosine-5'-Phosphate:Nadp+ Oxidoreductase (Aminating), EC 1.6.6.8, 1.7.1.7
   NADPH + 2 H+ + GMP => NADP + NH3 + IMP  (cytosol)
   Genes: hpg:HPG27_810

17. IMP dehydrogenase, EC 1.1.1.205
   H2O + NAD + IMP <=> NADH + H+ + XMP  (cytosol)
   Genes: hpy:HP0829

18. GMP synthase, EC 6.3.5.2
   H2O + ATP + L-Glutamine + XMP => PPi + AMP + L-Glutamate + 3 H+ + GMP  (cytosol)
   Genes: hpg:HPG27_988

19. ADENYLOSUCCINATE-SYNTHASE-RXN, EC 6.3.4.4
   GTP + L-Aspartate + IMP => Phosphate + GDP + 2 H+ + Adenylosuccinate  (cytosol)
   Genes: hpb:HELPY_0260

20. 6-N-(1,2-dicarboxyethyl)AMP AMP-lyase, EC 4.3.2.2
   Adenylosuccinate <=> AMP + Fumarate  (cytosol)
   Genes: hpe:HPELS_01110

21. 6-N-(1,2-Dicarboxyethyl)Amp Amp-Lyase, EC 4.3.2.2
   SAICAR <=> Fumarate + AICAR  (cytosol)
   Genes: hpe:HPELS_01110

22. Diphosphate 5-Phospho-Alpha-D-Ribosyltransferase, EC 2.4.2.22, 2.4.2.7, 2.4.2.8
   Guanine + PRPP => PPi + H+ + GMP  (cytosol)
   Genes: hpp:HPP12_0744 or syf:Synpcc7942_2454 or hpb:HELPY_0804

23. 1-(5'-Phosphoribosyl)-5-Amino-4-Imidazolecarboxamide:Pyrophosphate Phosphoribosyltransferase, EC 2.4.2.7
   5-Amino-4-imidazolecarboxyamide + PRPP => AICAR + PPi + H+  (cytosol)
   Genes: syf:Synpcc7942_2454 or hpb:HELPY_0804

24. ATP:IDP phosphotransferase, EC 2.7.4.6
   IDP + ATP <=> ITP + ADP  (cytosol)
   Genes: hpa:HPAG1_0192

25. ATP:ADP phosphatransferase
   =>
   Genes: hpa:HPAG1_0192 Closed in the default model.

26. Gdp Phosphotransferase, EC 2.7.4.6
   GDP + ATP <=> ADP + GTP  (cytosol)
   Genes: hpa:HPAG1_0192

27. Atp:Didp Phosphotransferase, EC 2.7.4.6
   dIDP + ATP <=> dITP + ADP  (cytosol)
   Genes: hpa:HPAG1_0192

28. 3.6.4.9-RXN, EC 3.6.1.15, 3.6.1.3, 3.6.1.5
   H2O + ATP => ADP + Phosphate + H+  (cytosol)
   Genes: abt:ABED_0456 or hpb:HELPY_0379 or hpp:HPP12_1481 or mmet:MCMEM_1767

29. Adenylate Cyclase, Nucleus, EC 4.6.1.1
   ATP => cAMP + PPi + H+  (cytosol)
   Genes: oni:Osc7112_4342 or lep:Lepto7376_4199

30. Adenosine 3',5'-Phosphate 5'-Nucleotidohydrolase, Nucleus, EC 3.1.4.17, 3.1.4.53
   H2O + cAMP => AMP + H+  (cytosol)
   Genes: nga:Ngar_c25140

31. Guanylate Cyclase, Nucleus, EC 4.6.1.1, 4.6.1.2
   GTP => cGMP + PPi + H+  (cytosol)
   Genes: oni:Osc7112_4342 or lep:Lepto7376_4199

32. APS:ATP adenylyltransferase, EC 2.7.7.53
   APS + ATP => Sulfate + AppppA + H+  (cytosol)
   Genes: trl:A3L10_05800 or hpb:HELPY_0626

33. ADP:ATP adenylyltransferase, EC 2.7.7.53
   ATP + ADP => Phosphate + H+ + AppppA  (cytosol)
   Genes: trl:A3L10_05800 or hpb:HELPY_0626

34. 2'-Deoxyguanosine 5'-diphosphate:oxidized-thioredoxin, EC 1.17.4.1
   GDP + trdrd <=> H2O + dGDP + trdox  (cytosol)
   Genes: hey:MWE_1269 or hpa:HPAG1_0662

35. Dgdp Phosphotransferase, EC 2.7.4.6
   dGDP + ATP <=> dGTP + ADP  (cytosol)
   Genes: hpa:HPAG1_0192

36. Dgmp Phosphotransferase, EC 2.7.4.12, 2.7.4.8
   ATP + H+ + dGMP <=> ADP + dGDP  (cytosol)
   Genes: hpp:HPP12_0318

37. 2'-Deoxyadenosine 5'-diphosphate:oxidized-thioredoxin, EC 1.17.4.1
   ADP + trdrd <=> H2O + dADP + trdox  (cytosol)
   Genes: hey:MWE_1269 or hpa:HPAG1_0662

38. Dadp Phosphotransferase, EC 2.7.4.6
   dADP + ATP <=> dATP + ADP  (cytosol)
   Genes: hpa:HPAG1_0192

39. Atp:Damp Phosphotransferase, EC 2.7.4.11, 2.7.4.3
   ATP + H+ + dAMP <=> ADP + dADP  (cytosol)
   Genes: hpb:HELPY_0754

40. Adenylokinase, EC 2.7.4.3
   ATP + AMP + H+ <=> 2 ADP  (cytosol)
   Genes: hpb:HELPY_0754

41. 2',3'-Cyclic GMP 3'-nucleotidohydrolase, EC 3.1.4.16
   2',3'-Cyclic GMP + H2O <=> Gp + H+  (cytosol)
   Genes: tki:TKV_c02870 or hpb:HELPY_0102

42. 3'-nucleotidase (GMP), EC 3.1.3.6
   H2O + Gp => Phosphate + Guanosine  (cytosol)
   Genes: tki:TKV_c02870 or hpb:HELPY_0102

43. 2',3'-Cyclic AMP 3'-nucleotidohydrolase, EC 3.1.4.16
   2',3'-Cyclic AMP + H2O <=> 3'-AMP + H+  (cytosol)
   Genes: tki:TKV_c02870 or hpb:HELPY_0102

44. 3'-Adenosine monophosphate phosphohydrolase, EC 3.1.3.6
   H2O + 3'-AMP => Phosphate + Adenosine  (cytosol)
   Genes: tki:TKV_c02870 or hpb:HELPY_0102

45. Sulfate Adenylyltransferase, EC 2.7.7.4
   PPi + APS => ATP + Sulfate  (cytosol)
   Genes: aol:S58_11700 or pmob:HG718_01310 or bra:BRADO1063 or ahu:A6A40_03165 or ccoi:YSU_00810 or fla:SY85_11130

46. Adenylylsulfate Kinase, EC 2.7.1.25
   ATP + APS <=> 3-phosphoadenylylsulfate + ADP + H+  (cytosol)
   Genes: aol:S58_11700 or pmob:HG718_01310 or bra:BRADO1063 or ahu:A6A40_03165

47. Deoxyguanosine:orthophosphate ribosyltransferase, EC 2.4.2.1, 2.4.2.4
   Guanine + deoxyribose-1-phosphate => Phosphate + Deoxyguanosine  (cytosol)
   Genes: grl:LPB144_01320 or hpyb:HPOKI102_06220

48. Deoxyinosine:orthophosphate ribosyltransferase, EC 2.4.2.1, 2.4.2.4
   HYXN + deoxyribose-1-phosphate => Deoxyinosine + Phosphate  (cytosol)
   Genes: grl:LPB144_01320 or hpyb:HPOKI102_06220

49. Adp-Ribose Pyrophosphatase, EC 3.6.1.-, 3.6.1.13, 3.6.1.21
   ADPribose + H2O => AMP + 2 H+ + ribose-5-phosphate  (cytosol)
   Genes: noj:EJ995_08015

50. Allantoinase, EC 3.5.2.5
   (S)-(+)-allantoin + H2O => Allantoate + H+  (cytosol)
   Genes: llo:LLO_1318

51. Gtp Diphosphokinase, EC 2.7.6.5
   ATP + GTP <=> AMP + 2 H+ + Guanosine 5'-triphosphate,3'-diphosphate  (cytosol)
   Genes: hpb:HELPY_0589

52. Guanosine-5'-Triphosphate,3'-Diphosphate Pyrophosphatase, EC 3.6.1.11, 3.6.1.40
   Guanosine 5'-triphosphate,3'-diphosphate + H2O => Guanosine 3',5'-bis(diphosphate) + Phosphate + H+  (cytosol)
   Genes: hph:HPLT_01430

53. Guanosine-3',5'-bis(diphosphate) 3'-pyrophosphohydrolase, EC 3.1.7.2
   H2O + Guanosine 3',5'-bis(diphosphate) => PPi + GDP  (cytosol)
   Genes: hpb:HELPY_0589

54. Ribose-5-phosphate:ammonia ligase (ADP-forming), EC 6.3.4.7
   ATP + NH3 + alpha-D-Ribose 5-phosphate => ADP + Phosphate + H+ + 5-Phosphoribosylamine  (cytosol)

55. Phosphoribosylglycinamide Synthetase, EC 6.3.4.13
   5-Phosphoribosylamine + ATP + Glycine => GAR + ADP + Phosphate + H+  (cytosol)
   Genes: hpl:HPB8_270

56. 10-Formyltetrahydrofolate:5'-Phosphoribosylglycinamide Formyltransferase, EC 2.1.2.2
   10-Formyltetrahydrofolate + GAR => N-Formyl-GAR + H+ + Tetrahydrofolate  (cytosol)

57. 5'-Phosphoribosylformylglycinamide:L-Glutamine Amido-Ligase (Adp-Forming), EC 6.3.5.3
   N-Formyl-GAR + H2O + ATP + L-Glutamine => 5'-Phosphoribosylformylglycinamidine + ADP + Phosphate + L-Glutamate + H+  (cytosol)

58. 2-(Formamido)-N1-(5-Phosphoribosyl)Acetamidine Cyclo-Ligase (Adp-Forming), EC 6.3.3.1
   5'-Phosphoribosylformylglycinamidine + ATP => AIR + ADP + Phosphate + H+  (cytosol)

Subsystem: Purine metabolism